Genome-scale model of Yarrowia lipolytica W29 (yhong075-sketch/iyali26_gem): Phenylalanine metabolism
Organism: Yarrowia lipolytica
5 reactions and 10 genes.

1. 2-phenylacetamide amidohydrolase, EC 3.5.1.4
   H2O + 2 => ammonium + Phenylacetic_acid  (cytoplasm)
   Genes: YALI1_E41276g or YALI1_F21875g
   Rhea 64820, 64821; KEGG R02540; MetaNetX MNXR152978

2. Phenethylamine:oxygen oxidoreductase (deaminating), EC 1.4.3.-
   H2O + oxygen + Phenethylamine <=> ammonium + hydrogen peroxide + phenylacetaldehyde  (cytoplasm)
   Genes: YALI1_C25512g or YALI1_C31510g
   Rhea 25265, 25266; KEGG R02613; MetaNetX MNXR102461

3. Phenylacetaldehyde:NAD+ oxidoreductase, EC 1.2.1.19, 1.2.1.3, 1.2.1.5, 1.2.1.39
   H2O + NAD + phenylacetaldehyde => 2 H+_p+1 + NADH + Phenylacetic acid  (cytoplasm)
   Genes: YALI1_D10197g or YALI1_F06858g
   Rhea 21392, 21393; KEGG R02536; MetaNetX MNXR152946

4. phenylpyruvate decarboxylase, EC 4.1.1.43, 2.2.1.6
   H+_p+1 + keto-phenylpyruvate => CO2 + phenylacetaldehyde  (cytoplasm)
   Genes: YALI1_D12832g or YALI1_C00293g or YALI1_D08884g
   Rhea 14185, 14186; KEGG R01377; MetaNetX MNXR125761

5. NO NAME
   H+_p+1 + oxygen + NADH + Phenylacetic acid => H2O + NAD + 2-Hydroxyphenylacetate  (cytoplasm)
   Genes: YALI1_F05415g

Genes: YALI1_D12832g, YALI1_C00293g, YALI1_D08884g, YALI1_E41276g, YALI1_F21875g, YALI1_C25512g, YALI1_C31510g, YALI1_F05415g, YALI1_D10197g, YALI1_F06858g